Inositol phosphate metabolism in Listeria monocytogenes SLCC2755
Subsystem of Path2Models BMID000000142783, a genome-scale metabolic model of Listeria monocytogenes SLCC2755. It holds 10 reactions and 9 genes.
The model assigns no subsystems; reactions are grouped by the KEGG pathway of their KEGG reaction, so a group may be only a fragment of its pathway. Arrows are two-way because the pipeline did not curate directions.

1. D-glyceraldehyde-3-phosphate aldose-ketose-isomerase, EC 5.3.1.1
   glycerone phosphate <=> D-glyceraldehyde 3-phosphate  (intracellular)
   Genes: LMOSLCC2755_0347 or LMOSLCC2755_2461
   KEGG R01015

2. 1D-myo-Inositol 3-phosphate phosphohydrolase, EC 3.1.3.25
   H2O + 1D-myo-inositol 3-phosphate(2-) <=> myo-inositol + phosphate  (intracellular)
   Genes: LMOSLCC2755_1064
   KEGG R01187

3. 1D-myo-Inositol 4-phosphate phosphohydrolase, EC 3.1.3.25
   H2O + 1D-myo-inositol 4-phosphate(2-) <=> myo-inositol + phosphate  (intracellular)
   Genes: LMOSLCC2755_1064
   KEGG R01186

4. 1D-myo-Inositol 1-phosphate phosphohydrolase, EC 3.1.3.25
   H2O + 1D-myo-inositol 1-phosphate(2-) <=> myo-inositol + phosphate  (intracellular)
   Genes: LMOSLCC2755_1064
   KEGG R01185

5. 1-Phosphatidyl-D-myo-inositol inositolphosphohydrolase, EC 3.1.4.3, 4.6.1.13
   H2O + a 1-phosphatidyl-1D-myo-inositol <=> 1,2-diacyl-sn-glycerol + 1D-myo-inositol 1-phosphate(2-)  (intracellular)
   Genes: LMOSLCC2755_0204 or LMOSLCC2755_0200
   KEGG R03332

6. 3D-(3,5/4)-Trihydroxycyclohexane-1,2-dione acylhydrolase (decyclizing), EC 3.7.1.-, 3.7.1.n2
   H(+) + 3D-3,5/4-trihydroxycyclohexane-1,2-dione + H2O <=> H(+) + 5-deoxy-D-glucuronate  (intracellular)
   Genes: LMOSLCC2755_0384
   KEGG R08603

7. 5-Deoxy-glucuranate isomerase, EC 5.3.1.-, 5.3.1.n1
   5-dehydro-2-deoxy-D-gluconate <=> 5-deoxy-D-glucuronate  (intracellular)
   Genes: LMOSLCC2755_0382
   KEGG R08503

8. ATP:5-dehydro-2-deoxy-D-gluconate 6-phosphotransferase, EC 2.7.1.92
   H(+) + 6-phosphonato-5-dehydro-2-deoxy-D-gluconate(3-) + ADP <=> 5-dehydro-2-deoxy-D-gluconate + ATP  (intracellular)
   Genes: LMOSLCC2755_0383
   KEGG R05661

9. 3-Oxopropanoate:NAD+ oxidoreductase (decarboxylating, CoA-acetylating), EC 1.2.1.-, 1.2.1.18, 1.2.1.27
   CoA + 3-oxopropanoate + NAD(+) <=> NADH(2-) + CO(2) + acetyl-CoA(4-)  (intracellular)
   Genes: LMOSLCC2755_0381
   KEGG R00705

10. 3-Oxopropanoate:NADP+ oxidoreductase (decarboxylating, CoA-acetylating), EC 1.2.1.-, 1.2.1.18
   CO(2) + acetyl-CoA(4-) + NADPH <=> CoA + 3-oxopropanoate + NADP(+)  (intracellular)
   Genes: LMOSLCC2755_0381
   KEGG R00706

Genes: LMOSLCC2755_0347, LMOSLCC2755_2461, LMOSLCC2755_0381, LMOSLCC2755_1064, LMOSLCC2755_0204, LMOSLCC2755_0200, LMOSLCC2755_0384, LMOSLCC2755_0382, LMOSLCC2755_0383